Terpenoid backbone biosynthesis in an organism or community that the file does not name
Subsystem of bacIII-FNE-F8_SEED_model (celawson87/reverseEcology), a genome-scale metabolic model of an organism or community that the file does not name. It holds 13 reactions and 9 genes.
The model file names no subsystems; reactions are grouped by the subsystem or pathway that their identifiers have in BiGG, VMH, KEGG or MetaCyc, so a group may be only a fragment of its pathway.

- H+ + 1-Hydroxy-2-methyl-2-butenyl 4-diphosphate + NADPH -> Isopentenyldiphosphate + NADP + H2O in the cytosol_0. isopentenyl-diphosphate:NAD(P)+ oxidoreductase (EC 1.17.1.2), encoded by bacIII-FNE-F8_CDS_5448.
- Isopentenyldiphosphate + Farnesyldiphosphate -> Geranylgeranyl diphosphate + PPi in the cytosol_0. trans,trans-Farnesyl-diphosphate:isopentenyl-diphosphate (EC 2.5.1.29), encoded by bacIII-FNE-F8_CDS_5861.
- 7 Isopentenyldiphosphate + trans,trans,cis-Geranylgeranyl diphosphate -> Bactoprenyl diphosphate + 7 PPi in the cytosol_0. di-trans,poly-cis-Decaprenyl-diphosphate:isopentenyl-diphosphate (EC 2.5.1.31), encoded by bacIII-FNE-F8_CDS_685.
- Isopentenyldiphosphate <-> DMAPP in the cytosol_0. Isopentenyl-diphosphate delta3-delta2-isomerase (EC 5.3.3.2), encoded by bacIII-FNE-F8_CDS_7187 or bacIII-FNE-F8_CDS_6836.
- Isopentenyldiphosphate + DMAPP -> PPi + Geranyldiphosphate in the cytosol_0. Dimethylallyl-diphosphate:isopentenyl-diphosphate (EC 2.5.1.1), encoded by unknown genes and bacIII-FNE-F8_CDS_5861 and unknown gene.
- Isopentenyldiphosphate + Geranyldiphosphate -> PPi + Farnesyldiphosphate in the cytosol_0. Geranyl-diphosphate:isopentenyl-diphosphate geranyltrans-transferase (EC 2.5.1.1), encoded by unknown genes and bacIII-FNE-F8_CDS_5861 and unknown gene.
- H+ + 1-Hydroxy-2-methyl-2-butenyl 4-diphosphate + NADPH -> NADP + H2O + DMAPP in the cytosol_0. dimethyallyl diphosphate:NADP+ oxidoreductase (EC 1.17.1.2), encoded by bacIII-FNE-F8_CDS_5448.
- NADP + 2-C-methyl-D-erythritol4-phosphate <-> H+ + 1-deoxy-D-xylulose5-phosphate + NADPH in the cytosol_0. 1-Deoxy-D-xylulose-5-phosphate isomeroreductase (EC 1.1.1.267), encoded by bacIII-FNE-F8_CDS_6558.
- H+ + NADH + 1-Hydroxy-2-methyl-2-butenyl 4-diphosphate -> Isopentenyldiphosphate + H2O + NAD in the cytosol_0. 1-hydroxy-2-methyl-2-(E)-butenyl 4-diphosphate reductase (ipdp) (EC 1.17.1.2), encoded by bacIII-FNE-F8_CDS_5448.
- H+ + NADH + 1-Hydroxy-2-methyl-2-butenyl 4-diphosphate -> H2O + NAD + DMAPP in the cytosol_0. 1-hydroxy-2-methyl-2-(E)-butenyl 4-diphosphate reductase (dmpp) (EC 1.17.1.2), encoded by bacIII-FNE-F8_CDS_5448.
- 2-C-methyl-D-erythritol4-phosphate + CTP <-> 4--cytidine5-diphospho-2-C-methyl-D-erythritol + PPi in the cytosol_0. CTP: 2-C-Methyl-D-erythritol 4-phosphate cytidylyltransferase (EC 2.7.7.60), encoded by bacIII-FNE-F8_CDS_7145.
- 4--cytidine5-diphospho-2-C-methyl-D-erythritol + ATP <-> 2-phospho-4--cytidine5-diphospho-2-C-methyl-D-erythritol + ADP in the cytosol_0. ATP: 4-(Cytidine 5'-diphospho)-2-C-methyl-D-erythritol (EC 2.7.1.148), encoded by bacIII-FNE-F8_CDS_6521.
- 2-phospho-4--cytidine5-diphospho-2-C-methyl-D-erythritol <-> 2-C-methyl-D-erythritol2-4-cyclodiphosphate + CMP in the cytosol_0. 2-Phospho-4-(cytidine 5'-diphospho)-2-C-methyl-D-erythritol (EC 4.6.1.12), encoded by bacIII-FNE-F8_CDS_6315.